iYali4_cobra (edkerk/YarrowiaLipolytica-GEM): Glycolysis/Gluconeogenesis
Organism: Yarrowia lipolytica CLIB122
25 reactions and 34 genes.

1. acetyl-CoA synthetase nuclear (114), EC 6.2.1.1
   acetate + ATP + CoA => acetyl-CoA + AMP + diphosphate  (nucleus)
   Genes: YALI0F05962g Closed in the default model.

2. alcohol dehydrogenase (ethanol to acetaldehyde) (163), EC 1.1.1.1
   NAD + ethanol => H+ + NADH + acetaldehyde  (cytoplasm)
   Genes: YALI0A15147g or YALI0A16379g or YALI0D25630g or YALI0E07766g or YALI0E17787g

3. acetaldehyde condensation (95)
   2 acetaldehyde => (R)-acetoin  (cytoplasm)
   Genes: YALI0D10131g or YALI0D06930g

4. aldehyde dehydrogenase (acetaldehyde, NADP) (173), EC 1.2.1.5
   H2O + NADP(+) + acetaldehyde => 2 H+ + NADPH + acetate  (cytoplasm)
   Genes: YALI0C03025g or YALI0D07942g or YALI0E00264g or YALI0F04444g

5. acetyl-CoA synthetase (112), EC 6.2.1.1
   CoA + ATP + acetate => acetyl-CoA + AMP + diphosphate  (cytoplasm)
   Genes: YALI0F05962g

6. pyruvate decarboxylase (acetoin-forming) (960), EC 4.1.1.1
   pyruvate + H+ + acetaldehyde => CO2 + (R)-acetoin  (cytoplasm)
   Genes: YALI0D10131g or YALI0D06930g

7. acetaldehyde dehydrogenase (2116), EC 1.2.1.3
   H2O + NAD + acetaldehyde => H+ + NADH + acetate  (cytoplasm)
   Genes: YALI0C03025g or YALI0D07942g or YALI0E00264g or YALI0F04444g

8. mitochondrial alcohol dehydrogenase (165), EC 1.1.1.1
   H+ + NADH + acetaldehyde => NAD + ethanol  (mitochondrion)
   Genes: YALI0D01738g or YALI0C06171g or YALI0E12463g or YALI0A15147g or YALI0F25003g or YALI0F08129g or YALI0B08404g or YALI0E19921g or YALI0F29623g

9. aldehyde dehydrogenase (acetylaldehyde, NAD) (174), EC 1.2.1.3
   H2O + NAD + acetaldehyde => 2 H+ + NADH + acetate  (mitochondrion)
   Genes: YALI0C03025g or YALI0D07942g or YALI0E00264g or YALI0F04444g

10. acetyl-CoA synthetase (113), EC 6.2.1.1
   ATP + CoA + acetate => AMP + acetyl-CoA + diphosphate  (mitochondrion)
   Genes: YALI0F05962g Closed in the default model.

11. aldehyde dehydrogenase (acetylaldehyde, NADP) (175), EC 1.2.1.5
   H2O + NADP(+) + acetaldehyde => 2 H+ + NADPH + acetate  (mitochondrion)
   Genes: YALI0C03025g or YALI0D07942g or YALI0E00264g or YALI0F04444g

12. hexokinase (D-glucose:ATP) (534), EC 2.7.1.1
   ATP + D-glucose => H+ + ADP + D-glucose 6-phosphate  (cytoplasm)
   Genes: YALI0B22308g or YALI0E15488g

13. glucose-6-phosphate isomerase (467), EC 5.3.1.9
   D-glucose 6-phosphate <=> D-fructose 6-phosphate  (cytoplasm)
   Genes: YALI0F07711g

14. phosphofructokinase (886), EC 2.7.1.11
   ATP + D-fructose 6-phosphate => H+ + ADP + D-fructose 1,6-bisphosphate  (cytoplasm)
   Genes: YALI0D16357g

15. fructose-bisphosphatase (449), EC 3.1.3.11
   H2O + D-fructose 1,6-bisphosphate => phosphate + D-fructose 6-phosphate  (cytoplasm)
   Genes: YALI0A15972g

16. fructose-bisphosphate aldolase (450), EC 4.1.2.13
   D-fructose 1,6-bisphosphate <=> dihydroxyacetone phosphate + glyceraldehyde 3-phosphate  (cytoplasm)
   Genes: YALI0E26004g

17. triose-phosphate isomerase (1054), EC 5.3.1.1
   dihydroxyacetone phosphate <=> glyceraldehyde 3-phosphate  (cytoplasm)
   Genes: YALI0F05214g

18. glyceraldehyde-3-phosphate dehydrogenase (486), EC 1.2.1.12
   phosphate + NAD + glyceraldehyde 3-phosphate <=> H+ + NADH + 1,3-bisphospho-D-glycerate  (cytoplasm)
   Genes: YALI0C06369g

19. diphosphoglyceromutase (356), EC 5.4.2.1
   1,3-bisphospho-D-glycerate <=> H+ + 2,3-bisphospho-D-glyceric acid  (cytoplasm)
   Genes: YALI0B02728g

20. phosphoglycerate kinase (892), EC 2.7.2.3
   ADP + 1,3-bisphospho-D-glycerate <=> ATP + 3-phosphoglycerate  (cytoplasm)
   Genes: YALI0D12400g

21. phosphoglycerate mutase (893), EC 5.4.2.1
   3-phosphoglycerate <=> 2-phospho-D-glyceric acid  (cytoplasm)
   Genes: YALI0B02728g

22. enolase (366), EC 4.2.1.11
   2-phospho-D-glyceric acid <=> H2O + phosphoenolpyruvate  (cytoplasm)
   Genes: YALI0F16819g

23. pyruvate kinase (962), EC 2.7.1.40
   H+ + phosphoenolpyruvate + ADP => pyruvate + ATP  (cytoplasm)
   Genes: YALI0F09185g

24. phosphoglucomutase (888), EC 5.4.2.2
   D-glucose 6-phosphate <=> D-glucose 1-phosphate  (cytoplasm)
   Genes: YALI0E02090g

25. phosphoenolpyruvate carboxykinase (884), EC 4.1.1.49
   ATP + oxaloacetate => CO2 + phosphoenolpyruvate + ADP  (cytoplasm)
   Genes: YALI0C16995g

Genes: YALI0D10131g, YALI0D06930g, YALI0F05962g, YALI0A15147g, YALI0A16379g, YALI0D25630g, YALI0E07766g, YALI0E17787g, YALI0D01738g, YALI0C06171g, YALI0E12463g, YALI0F25003g, YALI0F08129g, YALI0B08404g, YALI0E19921g, YALI0F29623g, YALI0C03025g, YALI0D07942g, YALI0E00264g, YALI0F04444g, YALI0B02728g, YALI0F16819g, YALI0A15972g, YALI0E26004g, YALI0F07711g, YALI0C06369g, YALI0B22308g, YALI0E15488g, YALI0C16995g, YALI0D16357g, YALI0E02090g, YALI0D12400g, YALI0F09185g, YALI0F05214g